Histidine metabolism - Alteromonas sp. 76-1
KEGG pathway alte00340
Organism: Alteromonas sp. 76-1 (Prokaryotes > Bacteria > other Gammaproteobacteria > Alteromonas)
Genes are placed on KEGG's reference pathway by orthology. The organism may not use every step.
Only part of this genome's gene assignments is listed here.
Class: Metabolism > Amino acid metabolism

[Reactions]
- 5-(5-Phospho-D-ribosylaminoformimino)-1-(5-phosphoribosyl)-imidazole-4-carboxamide <=> N-(5'-Phospho-D-1'-ribulosylformimino)-5-amino-1-(5''-phospho-D-ribosyl)-4-imidazolecarboxamide (R04640, EC 5.3.1.16). Catalysed by phosphoribosylformimino-5-aminoimidazole carboxamide ribotide isomerase: ALT761_02691.

[Modules complete in this genome]
- Histidine biosynthesis, PRPP => histidine (M00026)
